Glycolysis/gluconeogenesis in Staphylococcus aureus M1286
Subsystem of AGORA2 Staphylococcus aureus M1286, a genome-scale metabolic model of Staphylococcus aureus M1286, version 2.01. It holds 33 reactions and 33 genes.

- H2O + Salicin 6-phosphate → 2-(Hydroxymethyl)phenol + D-Glucose 6-phosphate in the cytosol. 6-phospho-beta-glucosidase (EC 3.2.1.86), encoded by WWK_RS05080.
- D-Glucose 6-phosphate ⇌ beta-D-glucose 6-phosphate in the cytosol. alpha-D-Glucose 6-phosphate ketol-isomerase (EC 5.3.1.9), encoded by WWK_RS12055.
- beta-D-glucose 6-phosphate ⇌ D-Fructose 6-phosphate in the cytosol. beta-D-Glucose 6-phosphate ketol-isomerase (EC 5.3.1.9), encoded by WWK_RS12055.
- ATP + D-Fructose 6-phosphate → ADP + D-Fructose 1,6-bisphosphate + H+ in the cytosol. Phosphofructokinase (EC 2.7.1.11), encoded by 1169273.3.1589_22.peg.
- D-Fructose 1,6-bisphosphate ⇌ Dihydroxyacetone phosphate + Glyceraldehyde 3-phosphate in the cytosol. Fructose-Bisphosphate Aldolase (EC 4.1.2.13), encoded by 1169273.3.2011_5.peg or 1169273.3.2491_4.peg.
- Dihydroxyacetone phosphate ⇌ Glyceraldehyde 3-phosphate in the cytosol. Triose-Phosphate Isomerase (EC 5.3.1.1), encoded by 1169273.3.696_45.peg.
- Glyceraldehyde 3-phosphate + NAD+ + phosphate ⇌ 3-Phospho-D-glyceroyl phosphate + H+ + NADH in the cytosol. Glyceraldehyde-3-Phosphate Dehydrogenase (EC 1.2.1.12, 1.2.1.59), no gene assigned.
- 3-Phospho-D-glyceroyl phosphate + H2O → 3-Phospho-D-glycerate + H+ + phosphate in the cytosol. Acylphosphatase (EC 3.6.1.7), encoded by WWK_RS14310.
- 3-Phospho-D-glycerate + ATP ⇌ 3-Phospho-D-glyceroyl phosphate + ADP in the cytosol. Phosphoglycerate Kinase (EC 2.7.2.3), encoded by 1169273.3.695_30.peg.
- Glyceraldehyde 3-phosphate + NADP+ + phosphate ⇌ 3-Phospho-D-glyceroyl phosphate + H+ + NADPH in the cytosol. D-Glyceraldehyde-3-phosphate:NADP+ oxidoreductase(phosphorylating) (EC 1.2.1.13, 1.2.1.59), encoded by 1169273.3.1578_15.peg or 1169273.3.1810_12.peg.
- D-Glycerate 2-phosphate ⇌ 3-Phospho-D-glycerate in the cytosol. Phosphoglycerate Mutase (EC 5.4.2.1, 5.4.2.11, 5.4.2.12), encoded by 1169273.3.2302_33.peg or 1169273.3.697_34.peg.
- D-Fructose 1,6-bisphosphate + H2O → D-Fructose 6-phosphate + phosphate in the cytosol. Fructose-Bisphosphatase (EC 3.1.3.11), encoded by 1169273.3.2398_9.peg.
- D-Glucose 6-phosphate ⇌ D-Fructose 6-phosphate in the cytosol. Glucose-6-Phosphate Isomerase (EC 5.3.1.9), encoded by 1169273.3.833_27.peg.
- D-Glucose 1-phosphate ⇌ D-Glucose 6-phosphate in the cytosol. Phosphoglucomutase (EC 5.4.2.2, 5.4.2.5, 5.4.2.8), no gene assigned.
- H2O + Salicin 6-phosphate → 2-(Hydroxymethyl)phenol + beta-D-glucose 6-phosphate in the cytosol. Salicin 6 phosphate glucohydrolase (EC 3.2.1.86), encoded by WWK_RS05080.
- Arbutin 6-phosphate + H2O → D-Glucose 6-phosphate + Hydroquinone in the cytosol. Arbutin 6-phosphate glucohydrolase (EC 3.2.1.86), encoded by WWK_RS05080.
- Arbutin 6-phosphate + H2O → beta-D-glucose 6-phosphate + Hydroquinone in the cytosol. Arbutin 6-phosphate glucohydrolase (EC 3.2.1.86), encoded by WWK_RS05080.
- Ethanol + NAD+ ⇌ Acetaldehyde + H+ + NADH in the cytosol. alcohol dehydrogenase (ethanol) (EC 1.1.1.1, 1.1.1.71), encoded by WWK_RS04500 or WWK_RS10530.
- Acetaldehyde + H2O + NAD+ → Acetate + 2 H+ + NADH in the cytosol. Aldehyde Dehydrogenase (Acetaldehyde, NAD) (EC 1.2.1.3, 1.2.1.5), encoded by WWK_RS17010 or WWK_RS06760.
- Acetate + ATP + CoA → Acetyl-CoA + AMP + Diphosphate in the cytosol. Acetyl Coenzyme A Synthetase (EC 6.2.1.1), encoded by WWK_RS15920.
- S-Acetyldihydrolipoamide + CoA ⇌ Acetyl-CoA + dihydrolipoamide in the cytosol. pyruvate dehydrogenase (dihydrolipoamide) reversible (EC 2.3.1.12), encoded by WWK_RS12705.
- dihydrolipoamide + NAD+ → H+ + lipoamide + NADH in the cytosol. pyruvate dehydrogenase (dihydrolipoamide dehydrogenase) (EC 1.8.1.4), encoded by WWK_RS14860 or WWK_RS12710 or WWK_RS10475.
- Acetaldehyde + Thiamine diphosphate ⇌ Hydroxy ethyl Thiamin diphosphate in the cytosol. Thiamin diphosphate carboxylase, encoded by WWK_RS04695.
- D-Glyceraldehyde + H2O + NAD+ → D-glycerate + 2 H+ + NADH in the cytosol. aldehyde dehydrogenase D glyceraldehyde NAD, encoded by WWK_RS17010 or WWK_RS06760.
- 6-Phospho-beta-D-glucosyl-(1,4)-D-glucose + H2O → D-Glucose 6-phosphate + D-glucose in the cytosol. 6-phospho-beta-glucosidase (EC 3.2.1.86), encoded by WWK_RS05080.
- beta D-glucose ⇌ D-glucose in the cytosol. aldose 1-epimerase (glucose), reversible (EC 5.1.3.3), encoded by WWK_RS07820.
- ATP + D-glucose → ADP + D-Glucose 6-phosphate + H+ in the cytosol. Hexokinase (D-Glucose:ATP) (EC 2.7.1.1, 2.7.1.2), encoded by WWK_RS14995.
- D-Glycerate 2-phosphate ⇌ H2O + Phosphoenolpyruvate in the cytosol. Enolase (EC 4.2.1.11), encoded by 1169273.3.698_3.peg.
- ADP + H+ + Phosphoenolpyruvate → ATP + Pyruvate in the cytosol. Pyruvate Kinase (EC 2.7.1.40), encoded by 1169273.3.1588_36.peg.
- L-lactate + NAD+ ⇌ H+ + NADH + Pyruvate in the cytosol. L-Lactate Dehydrogenase (EC 1.1.1.27), encoded by WWK_RS04955 or WWK_RS09125.
- ATP + D-Fructose 1-phosphate → ADP + D-Fructose 1,6-bisphosphate + H+ in the cytosol. fructose-1-phosphate kinase (EC 2.7.1.56), encoded by WWK_RS10990 and WWK_RS07130.
- ATP + beta D-glucose → ADP + beta-D-glucose 6-phosphate + H+ in the cytosol. ATPD-glucose 6-phosphotransferase (EC 2.7.1.1), encoded by WWK_RS14995.
- ATP + D-Tagatose 6-phosphate → ADP + H+ + D-Tagatose 1,6-biphosphate in the cytosol. Phosphofructokinase (EC 2.7.1.11), encoded by (WWK_RS10990 and WWK_RS07130) or WWK_RS15750.